Path2Models BMID000000140495: Benzoate degradation
Organism: Synechococcus sp. (strain ATCC 27144 / PCC 6301 / SAUG 1402/1)
4 reactions and 2 genes.
The model assigns no subsystems; reactions are grouped by the KEGG pathway of their KEGG reaction, so a group may be only a fragment of its pathway. Arrows are two-way because the pipeline did not curate directions.

reaction | equation | compartment | EC | gene rule | PMID
2-hydroxymuconate-semialdehyde formylhydrolase | 2-Hydroxymuconate semialdehyde + H2O ⇌ H(+) + formate + 2-Hydroxy-2,4-pentadienoate | intracellular | 3.7.1.9 | MetaCyc_GCDQ_1865_MONOMER | -
4-Oxalocrotonate carboxy-lyase | H(+) + (3E)-2-oxohex-3-enedioate ⇌ CO(2) + 2-Hydroxy-2,4-pentadienoate | intracellular | 4.1.1.77 | - | -
2-Hydroxymuconate semialdehyde:NAD+ 6-oxidoreductase | 2-Hydroxymuconate semialdehyde + H2O + NAD(+) ⇌ H(+) + NADH(2-) + (3E)-2-oxohex-3-enedioate | intracellular | 1.2.1.-, 1.2.1.32, 1.2.1.85 | MetaCyc_GCDQ_1054_MONOMER | -
acetaldehyde:NAD+ oxidoreductase (CoA-acetylating) | H(+) + NADH(2-) + acetyl-CoA(4-) ⇌ CoA + acetaldehyde + NAD(+) | intracellular | 1.2.1.10 | MetaCyc_GCDQ_1054_MONOMER | -

Genes: MetaCyc_GCDQ_1054_MONOMER, MetaCyc_GCDQ_1865_MONOMER